Murein Biosynthesis in an organism or community that the file does not name
Subsystem of CH8-bin.22 (IdunBurgos/Enrichment_cultures_GEM_analysis), a genome-scale metabolic model of an organism or community that the file does not name. It holds 11 reactions and 7 genes.
The model file names no subsystems; reactions are grouped by the subsystem or pathway that their identifiers have in BiGG, VMH, KEGG or MetaCyc, so a group may be only a fragment of its pathway.

- H2O + Two linked disacharide pentapeptide and tripeptide murein units (uncrosslinked, middle of chain) => D-Alanine + Two linked disacharide tetrapeptide and tripeptide murein units (uncrosslinked, middle of chain) in the periplasm. Murein D,D-carboxypeptidase (murein5p3p) (periplasm) (EC 3.4.16.4), encoded by gene2240.
- 2 Undecaprenyl-diphospho-N-acetylmuramoyl-(N-acetylglucosamine)-L-ala-D-glu-meso-2,6-diaminopimeloyl-D-ala-D-ala [cytosol] => 2 H+ [cytosol] + Two linked disacharide pentapeptide murein units (uncrosslinked, middle of chain) [periplasm] + 2 Undecaprenyl diphosphate [cytosol]. Murein polymerizing transglycosylase, encoded by gene1004 or gene1007 or gene2286 or gene664 or gene791 or (gene2286 and gene664).
- Two linked disacharide pentapeptide murein units (uncrosslinked, middle of chain) => D-Alanine + Two disacharide linked murein units, pentapeptide crosslinked tetrapeptide (A2pm->D-ala) (middle of chain) in the periplasm. Murein crosslinking transpeptidase 1A:(A2pm->D-ala) (periplasm), encoded by gene1312.
- H2O + Two disacharide linked murein units, pentapeptide crosslinked tetrapeptide (A2pm->D-ala) (middle of chain) => D-Alanine + Two disacharide linked murein units, tetrapeptide corsslinked tetrapeptide (A2pm->D-ala) (middle of chain) in the periplasm. Murein D,D-carboxypeptidase (murein5px4p) (periplasm) (EC 3.4.16.4), encoded by gene2240.
- Two linked disacharide pentapeptide murein units (uncrosslinked, middle of chain) => D-Alanyl-D-alanine + Two disacharide linked murein units, pentapeptide corsslinked tripeptide (A2pm->A2pm) (middle of chain) in the periplasm. Murein crosslinking transpeptidase 1B:(A2pm->A2pm) (periplasm), encoded by gene1312.
- H2O + Two disacharide linked murein units, pentapeptide corsslinked tripeptide (A2pm->A2pm) (middle of chain) => D-Alanyl-D-alanine + Two disacharide linked murein units, tripeptide crosslinked tripeptide (A2pm->A2pm) (middle of chain) in the periplasm. Murein L,D-carboxypeptidase (murein5px3p) (periplasm) (EC 3.4.17.13), no gene assigned.
- H2O + Two linked disacharide pentapeptide murein units (uncrosslinked, middle of chain) => D-Alanine + Two linked disacharide pentapeptide and tetrapeptide murein units (uncrosslinked, middle of chain) in the periplasm. Murein D,D-carboxypeptidase (murein5p5p) (periplasm) (EC 3.4.16.4), encoded by gene2240.
- H2O + Two linked disacharide pentapeptide and tetrapeptide murein units (uncrosslinked, middle of chain) => D-Alanine + Two linked disacharide tetrapeptide murein units (uncrosslinked, middle of chain) in the periplasm. Murein D,D-carboxypeptidase (murein5p4p) (periplasm) (EC 3.4.16.4), encoded by gene2240.
- Two linked disacharide pentapeptide murein units (uncrosslinked, middle of chain) [periplasm] + Undecaprenyl-diphospho-N-acetylmuramoyl-(N-acetylglucosamine)-L-ala-D-glu-meso-2,6-diaminopimeloyl-D-ala-D-ala [cytosol] => H+ [cytosol] + Three linked disacharide pentapeptide murein units (uncrosslinked, middle of chain) [periplasm] + Undecaprenyl diphosphate [cytosol]. Murein polymerizing transglycosylase 2 (three linked units), encoded by gene1007 or gene2286 or (gene2286 and gene664).
- Three linked disacharide pentapeptide murein units (uncrosslinked, middle of chain) => 2 D-Alanine + Three disacharide linked murein units (pentapeptide crosslinked tetrapeptide (A2pm->D-ala) tetrapeptide corsslinked tetrapeptide (A2pm->D-ala)) (middle of chain) in the periplasm. Murein crosslinking transpeptidase 1A:(A2pm->D-ala) (periplasm), encoded by gene1312.
- H2O + Three disacharide linked murein units (pentapeptide crosslinked tetrapeptide (A2pm->D-ala) tetrapeptide corsslinked tetrapeptide (A2pm->D-ala)) (middle of chain) => D-Alanine + Three disacharide linked murein units (tetrapeptide crosslinked tetrapeptide (A2pm->D-ala) & tetrapeptide corsslinked tetrapeptide (A2pm->D-ala)) (middle of chain) in the periplasm. Murein D,D-carboxypeptidase (murein5px4px4p) (periplasm) (EC 3.4.16.4), encoded by gene2240.

Genes: gene1312, gene2240, gene1004, gene1007, gene2286, gene664, gene791